One subsystem of Staphylococcus_aureus_subsp._aureus_MRSA252_SEED_model (yw595/SEED), a genome-scale metabolic model of Staphylococcus aureus subsp. aureus MRSA252: 7 reactions and 9 genes.

- H2O + L-Asparagine → NH3 + L-Aspartate in the cytosol. L-Asparagine amidohydrolase (EC 3.5.1.38), encoded by peg.1407.
- 2-Oxoglutarate + L-Aspartate ⇌ L-Glutamate + Oxaloacetate in the cytosol. L-Aspartate:2-oxoglutarate aminotransferase (EC 2.6.1.1), encoded by (peg.1919) or (peg.2458).
- ATP + NH3 + L-Glutamate → ADP + Phosphate + L-Glutamine + H+ in the cytosol. L-Glutamate:ammonia ligase (ADP-forming) (EC 6.3.1.2), encoded by peg.1214.
- 2 L-Glutamate + Oxidizedferredoxin ⇌ 2-Oxoglutarate + L-Glutamine + 2 H+ + Reducedferredoxin in the cytosol. L-Glutamate:ferredoxin oxidoreductase (transaminating) (EC 1.4.7.1), encoded by peg.2415.
- H2O + NAD + L-Glutamate ⇌ NADH + NH3 + 2-Oxoglutarate + H+ in the cytosol. L-Glutamate:NAD+ oxidoreductase (deaminating) (EC 1.4.1.2), encoded by peg.861.
- NADP + 2 L-Glutamate ⇌ NADPH + 2-Oxoglutarate + L-Glutamine + H+ in the cytosol. L-Glutamate:NADP+ oxidoreductase (transaminating) (EC 1.4.1.13), encoded by peg.443 and peg.444 and peg.443.
- L-Glutamate ⇌ D-Glutamate in the cytosol. L-Glutamate racemase (EC 5.1.1.3), encoded by peg.1055.

Subsystem: Glutamine, Glutamate, Aspartate and Asparagine Biosynthesis